Organism: Bos taurus
Category: Metabolic

## Description
A triglyceride (TG, triacylglycerol, TAG, or triacylglyceride) is an ester derived from glycerol and three fatty acids. Triglycerides are the main constituents of body fat in humans and other animals, as well as vegetable fat. They are also present in the blood to enable the bidirectional transference of adipose fat and blood glucose from the liver, and are a major component of human skin oils (Wikipedia). De novo biosynthesis of triglycerides is also known as the phosphatidic acid pathway, and it is mainly associated with the liver and adipose tissue. All membrane-localized enzymes are coloured dark green in the image. First, dihydroxyacetone phosphate (or glycerone phosphate) from glycolysis is used by the cytosolic enzyme glycerol-3-phosphate dehydrogenase [NAD(+)] to synthesize sn-glycerol 3-phosphate. Second, the mitochondrial outer membrane enzyme glycerol-3-phosphate acyltransferase esterifies an acyl-group to the sn-1 position of sn-glycerol 3-phosphate to form 1-acyl-sn-glycerol 3-phosphate (lysophosphatidic acid or LPA). The next three steps are localized to the endoplasmic reticulum membrane. The enzyme 1-acyl-sn-glycerol-3-phosphate acyltransferase converts LPA into phosphatidic acid (1,2-diacyl-sn-glycerol 3-phosphate) by esterifying an acyl-group to the sn-2 position of the glycerol backbone. Next, magnesium-dependent phosphatidate phosphatase catalyzes the conversion of phosphatidic acid into diacylglycerol. Last, the enzyme diacylglycerol O-acyltransferase synthesizes triacylglycerol from diacylglycerol and a fatty acyl-CoA.

## Steps
1. NADH + Dihydroxyacetone phosphate + Hydrogen Ion => NAD + Glycerol 3-phosphate; enzyme: Glycerol-3-phosphate dehydrogenase [NAD(+)], cytoplasmic (GPD1)
2. Isodocosanoyl-CoA + Glycerol 3-phosphate => Coenzyme A + LPA(i-22:0/0:0); enzyme: Dihydroxyacetone phosphate acyltransferase (GNPAT)
3. Transport: LPA(i-22:0/0:0) [Mitochondrial Outer Membrane] => LPA(i-22:0/0:0) [Endoplasmic Reticulum Membrane]
4. LPA(i-22:0/0:0) + Isooctadecanoyl-CoA => Coenzyme A + PA(i-22:0/i-18:0); enzyme: 1-acyl-sn-glycerol-3-phosphate acyltransferase alpha (AGPAT1)
5. PA(i-22:0/i-18:0) + Water => DG(i-22:0/i-18:0/0:0) + Phosphate; enzyme: Lipin 1 (LPIN1)
6. Isotetracosanoyl-CoA + DG(i-22:0/i-18:0/0:0) => Coenzyme A + TG(i-22:0/i-18:0/i-24:0); enzyme: Diacylglycerol O-acyltransferase 1 (DGAT1)

## Linked pathways
Glycolysis via Dihydroxyacetone phosphate

## Proteins
Glycerol-3-phosphate dehydrogenase [NAD(+)], cytoplasmic (GPD1, Q5EA88); Dihydroxyacetone phosphate acyltransferase (GNPAT, A4IF87); Lipin 1 (LPIN1, E1BPE8); Diacylglycerol O-acyltransferase 1 (DGAT1, Q8MK44); 1-acyl-sn-glycerol-3-phosphate acyltransferase alpha (AGPAT1, Q95JH2)

## Metabolites
Coenzyme A; DG(i-22:0/i-18:0/0:0); Dihydroxyacetone phosphate; Glycerol 3-phosphate; Hydrogen Ion; Isodocosanoyl-CoA; Isooctadecanoyl-CoA; Isotetracosanoyl-CoA; LPA(i-22:0/0:0); NAD; NADH; PA(i-22:0/i-18:0); Phosphate; TG(i-22:0/i-18:0/i-24:0); Water

Pathway: De Novo Triacylglycerol Biosynthesis TG(i-22:0/i-18:0/i-24:0) (SMP0111655, PW112698)